Aromatic Compounds Degradation, B Ketoadipate pathway in Methylobacterium radiotolerans JCM 2831
Subsystem of EMBL GEMs Methylobacterium radiotolerans JCM 2831, a genome-scale metabolic model of Methylobacterium radiotolerans JCM 2831. It holds 4 reactions and 1 gene.
The model file names no subsystems; reactions are grouped by the subsystem or pathway that their identifiers have in BiGG, VMH, KEGG or MetaCyc, so a group may be only a fragment of its pathway.

reaction | equation | compartment | EC | gene rule | PMID
OXOAEL: 3-oxoadipate enol-lactone hydrolase | H2O + 5-Oxo-4,5-dihydrofuran-2-acetate → H+ + 3-Oxoadipate | cytosol | 3.1.1.24 | pcaD [WP_012320543_1] | -
3OADPCOAT: 3-oxoadipate CoA-transferase | Succinyl-CoA + 3-Oxoadipate → 3-Oxoadipyl-CoA + Succinate | cytosol | 2.8.3.6 | - | -
PCADYOX: Protocatechuate 3 4 dioxygenase | O2 + 3,4-Dihydroxybenzoate → 2 H+ + Cis,cis-Butadiene-1,2,4-tricarboxylate | cytosol | 1.13.11.3 | - | -
MUCCY_kt: MUCCY kt | H+ + Cis,cis-Butadiene-1,2,4-tricarboxylate → 4-Carboxymuconolactone | cytosol | 5.5.1.2 | - | -